AGORA2 Burkholderia cenocepacia AU 1054: genome-scale metabolic model of Burkholderia cenocepacia AU 1054 (version 2.01)
AGORA2 reconstructs the metabolism of human-associated microbes: drafts from KBase/ModelSEED refined with the DEMETER pipeline (Heinken et al. 2023, PMID 36658342).

The model has 2387 reactions, 2298 metabolites and 1982 genes. Metabolites by compartment: cytosol 1946, extracellular space 176, periplasm 176.

Subsystems (reactions, genes):
- Transport, periplasmatic: 370, 0
- Glycerophospholipid metabolism: 199, 87
- Exchange/demand reaction: 189, 116
- Fatty acid synthesis: 130, 69
- Xenobiotics metabolism: 91, 111
- Nucleotide interconversion: 75, 79
- Valine, leucine, and isoleucine metabolism: 53, 102
- Arginine and proline metabolism: 51, 108
- Cell wall biosynthesis: 37, 52
- Fatty acid oxidation: 33, 52
- Vitamin B12 metabolism: 33, 36
- Pentose phosphate pathway: 32, 52
- Pyruvate metabolism: 30, 88
- Folate metabolism: 30, 39
- Lipopolysaccharide biosynthesis: 30, 34
- Flavonoid, isoflavonoid, and polyphenol metabolism: 30, 38
- Glycine, serine, alanine, and threonine metabolism: 29, 78
- Phenylalanine metabolism: 28, 56
- Glycolysis/gluconeogenesis: 28, 81
- Pentose and glucuronate interconversions: 27, 45
- Methionine and cysteine metabolism: 27, 52
- Reactions with no subsystem: 27, 26
- Glyoxylate and dicarboxylate metabolism: 26, 78
- Citric acid cycle: 25, 33
- Fructose and mannose metabolism: 25, 52
- Tyrosine metabolism: 24, 78
- Lysine metabolism: 24, 48
- NAD metabolism: 24, 43
- Tryptophan metabolism: 21, 57
- Histidine metabolism: 21, 56
- Terpenoid backbone biosynthesis: 21, 22
- Purine catabolism: 20, 42
- Aminosugar metabolism: 20, 28
- Ubiquinone and other terpenoid-quinone biosynthesis: 19, 17
- Pyrimidine catabolism: 18, 34
- Miscellaneous: 18, 66
- Peptide metabolism: 18, 5
- Starch and sucrose metabolism: 17, 22
- Propanoate metabolism: 16, 51
- Vitamin B6 metabolism: 16, 36
- Glutathione metabolism: 16, 41
- Glutamate metabolism: 16, 22
- Benzoate degradation: 15, 33
- Butanoate metabolism: 15, 41
- Sulfur metabolism: 15, 43
- Alanine and aspartate metabolism: 14, 36
- Thiamine metabolism: 14, 20
- CoA synthesis: 13, 16
- Inositol phosphate metabolism: 13, 26
- Vitamin B2 metabolism: 13, 27
- Ascorbate and aldarate metabolism: 12, 27
- Galactose metabolism: 12, 18
- N-glycan degradation: 12, 13
- Purine synthesis: 12, 14
- Beta-alanine metabolism: 11, 44
- Aminobenzoate degradation: 11, 15
- Urea cycle: 10, 25
- Sphingolipid metabolism: 10, 7
- Nitrogen metabolism: 10, 12
- Drug metabolism: 9, 5
- Pyrimidine synthesis: 9, 21
- Heme synthesis: 9, 11
- Biotin metabolism: 8, 14
- Others: 7, 19
- Methane metabolism: 6, 12
- Steroid metabolism: 6, 19
- Glucosinolate biosynthesis: 6, 1
- Cholesterol metabolism: 6, 11
- O-glycan degradation: 6, 4
- Vitamin A metabolism: 6, 22
- Nucleotide sugar metabolism: 5, 11
- Unassigned: 5, 12
- Nucleotide salvage pathway: 4, 7
- Transport, extracellular: 4, 1
- Atrazine degradation: 4, 5
- Phenylpropanoid biosynthesis: 4, 2
- Naphthalene degradation: 4, 6
- Chlorocyclohexane and chlorobenzene degradation: 3, 2
- Squalene and cholesterol synthesis: 3, 6
- Bile acid metabolism: 3, 11
- Geraniol degradation: 3, 15
- Bile acid synthesis: 3, 21
- Fatty acid biosynthesis: 3, 11
- Taurine and hypotaurine metabolism: 3, 6
- Limonene and pinene degradation: 3, 3
- Porphyrin and chlorophyll metabolism: 3, 1
- ROS detoxification: 3, 17
- Biosynthesis of 12-, 14- and 16-membered macrolides: 2, 1
- Polycyclic aromatic hydrocarbon degradation: 2, 3
- Zeatin biosynthesis: 2, 2
- Fluorobenzoate degradation: 2, 4
- Toluene degradation: 2, 12
- Carbon fixation pathways in prokaryotes: 2, 29
- Phosphonate and phosphinate metabolism: 2, 5
- Oxidative phosphorylation: 2, 4
- Cyanoamino acid metabolism: 2, 6
- Diterpenoid biosynthesis: 2, 1
- tRNA Charging: 2, 3
- Tetrahydrobiopterin metabolism: 2, 4
- Xylene degradation: 2, 2
- Histone phosphorylation: 2, 4
- Primary amine metabolism: 2, 8
- Isoquinoline alkaloid biosynthesis: 2, 5
- Selenoamino acid metabolism: 2, 6
- Plant polysaccharide degradation: 1, 1
- Ether lipid metabolism: 1, 1
- Polyketide sugar unit biosynthesis: 1, 1
- Stilbene, coumarine and lignin synthesis: 1, 2
- Dioxin degradation: 1, 1
- C5-branched dibasic acid metabolism: 1, 2
- Caffeine metabolism: 1, 1
- Diphthamide synthesis: 1, 1
- Nicotine degradation: 1, 2
- Heparan sulfate degradation: 1, 2
- Vitamin C metabolism: 1, 1
- Glycosphingolipid metabolism: 1, 2
- Arachidonic acid metabolism: 1, 1
- Biosynthesis of siderophore group nonribosomal peptides: 1, 5
- Alkaloid synthesis: 1, 1
- D-Arginine and D-ornithine metabolism: 1, 2
- Oxalate metabolism: 1, 2
- CoA catabolism: 1, 2
- Carbon fixation in photosynthetic organisms: 1, 2